One subsystem of Path2Models BMID000000141778, a genome-scale metabolic model of Desulfurobacterium thermolithotrophum (strain DSM 11699 / BSA): 10 reactions and 17 genes.
The model assigns no subsystems; reactions are grouped by the KEGG pathway of their KEGG reaction, so a group may be only a fragment of its pathway. Arrows are two-way because the pipeline did not curate directions.

1. sn-Glycerol-3-phosphate:NAD+ 2-oxidoreductase, EC 1.1.1.261, 1.1.1.8, 1.1.1.94
   H(+) + NADH(2-) + glycerone phosphate ⇌ sn-glycerol 3-phosphate(2-) + NAD(+)  (intracellular)
   Genes: Dester_0902

2. acyl-CoA:sn-glycerol-3-phosphate 1-O-acyltransferase, EC 2.3.1.15
   CoA + 1-acyl-sn-glycerol 3-phosphate ⇌ acyl-CoA + sn-glycerol 3-phosphate(2-)  (intracellular)
   Genes: Dester_0005 or Dester_0883 or MetaCyc_GHGF_5_MONOMER

3. acyl-CoA:1-acyl-sn-glycerol-3-phosphate 2-O-acyltransferase, EC 2.3.1.51
   a 1,2-diacylglycerol-3-phosphate + CoA ⇌ 1-acyl-sn-glycerol 3-phosphate + acyl-CoA  (intracellular)
   Genes: Dester_0032 or MetaCyc_GHGF_32_MONOMER

4. sn-Glycerol-3-phosphate:NADP+ 2-oxidoreductase, EC 1.1.1.261, 1.1.1.94
   H(+) + NADPH + glycerone phosphate ⇌ NADP(+) + sn-glycerol 3-phosphate(2-)  (intracellular)
   Genes: Dester_0902 or MetaCyc_GHGF_929_MONOMER

5. Phosphatidylglycerophosphate phosphohydrolase, EC 3.1.3.27
   H2O + 3-(3-sn-phosphatidyl)-sn-glycerol 1-phosphate ⇌ sn-glycerol 3-phosphate(2-) + phosphate  (intracellular)
   Genes: Dester_1350 or MetaCyc_GHGF_1387_MONOMER

6. CDP-diacylglycerol:sn-glycerol-3-phosphate 3-phosphatidyltransferase, EC 2.7.8.5
   H(+) + CMP + 3-(3-sn-phosphatidyl)-sn-glycerol 1-phosphate ⇌ a CDP-diacylglycerol + sn-glycerol 3-phosphate(2-)  (intracellular)
   Genes: Dester_0004 or Dester_0086 or Dester_1112 or MetaCyc_GHGF_4_MONOMER

7. CTP:phosphatidate cytidyltransferase, EC 2.7.7.41
   H(+) + diphosphate(3-) + a CDP-diacylglycerol ⇌ H(+) + a 1,2-diacylglycerol-3-phosphate + CTP(3-)  (intracellular)
   Genes: Dester_0891 or MetaCyc_GHGF_918_MONOMER

8. ATP:1,2-diacylglycerol 3-phosphotransferase, EC 2.7.1.107
   H(+) + a 1,2-diacylglycerol-3-phosphate + ADP ⇌ ATP + 1,2-diacyl-sn-glycerol  (intracellular)
   Genes: Dester_0668 or MetaCyc_GHGF_691_MONOMER

9. 1,2-diacyl-sn-glycerol 3-phosphate phosphohydrolase, EC 3.1.3.4, 3.1.3.81
   1,2-diacyl-sn-glycerol + phosphate ⇌ a 1,2-diacylglycerol-3-phosphate + H2O  (intracellular)
   Genes: Dester_0668

10. CTP:1,2-diacyl-sn-glycerol 3-phosphotransferase, EC 2.7.1.174
   H(+) + a 1,2-diacylglycerol-3-phosphate + CDP ⇌ 1,2-diacyl-sn-glycerol + CTP(3-)  (intracellular)
   Genes: Dester_0668

Subsystem: Glycerophospholipid metabolism